# Metabolic pathways - Pseudomonas putida W619 (part 5 of 9)
KEGG pathway ppw01100
Organism: Pseudomonas putida W619 (Prokaryotes > Bacteria > other Gammaproteobacteria > Pseudomonas)
The steps and any description are KEGG's general ones. This genome's genes are matched to them by orthology.

## Catechol meta-cleavage, catechol => acetyl-CoA / 4-methylcatechol => propanoyl-CoA (module M00569, partly present)
(14) Propanal <=> Propanoyl-CoA. Reaction R09097. No gene is listed for this step.

## Phenylacetate degradation, phenylaxetate => acetyl-CoA/succinyl-CoA (module M00878, partly present)
(1) Phenylacetic acid <=> Phenylacetyl-CoA. ATP + Phenylacetic acid + CoA <=> AMP + Diphosphate + Phenylacetyl-CoA (R02539, EC 6.2.1.30). Catalysed by phenylacetate-CoA ligase: PputW619_2630.
(2) Phenylacetyl-CoA <=> 2-(1,2-Epoxy-1,2-dihydrophenyl)acetyl-CoA. Phenylacetyl-CoA + Oxygen + NADPH + H+ <=> 2-(1,2-Epoxy-1,2-dihydrophenyl)acetyl-CoA + H2O + NADP+ (R09838, EC 1.14.13.149). Catalysed by ring-1,2-phenylacetyl-CoA epoxidase subunit PaaA: PputW619_2631; ring-1,2-phenylacetyl-CoA epoxidase subunit PaaB: PputW619_2632; ring-1,2-phenylacetyl-CoA epoxidase subunit PaaC: PputW619_2633; ring-1,2-phenylacetyl-CoA epoxidase subunit PaaD: PputW619_2634; ring-1,2-phenylacetyl-CoA epoxidase subunit PaaE: PputW619_2635.
(3) 2-(1,2-Epoxy-1,2-dihydrophenyl)acetyl-CoA <=> 2-Oxepin-2(3H)-ylideneacetyl-CoA (R09837, EC 5.3.3.18). Catalysed by 2-(1,2-epoxy-1,2-dihydrophenyl)acetyl-CoA isomerase: PputW619_2626.
(4) 2-Oxepin-2(3H)-ylideneacetyl-CoA <=> 3-Oxo-5,6-dehydrosuberyl-CoA semialdehyde. 2-Oxepin-2(3H)-ylideneacetyl-CoA + H2O <=> 3-Oxo-5,6-dehydrosuberyl-CoA semialdehyde (R09836, EC 3.3.2.12). Catalysed by oxepin-CoA hydrolase / 3-oxo-5,6-dehydrosuberyl-CoA semialdehyde dehydrogenase: PputW619_2639.
(5) 3-Oxo-5,6-dehydrosuberyl-CoA semialdehyde <=> 3-Oxo-5,6-dehydrosuberyl-CoA. 3-Oxo-5,6-dehydrosuberyl-CoA semialdehyde + NADP+ + H2O <=> 3-Oxo-5,6-dehydrosuberyl-CoA + NADPH + H+ (R09820, EC 1.2.1.91). Catalysed by oxepin-CoA hydrolase / 3-oxo-5,6-dehydrosuberyl-CoA semialdehyde dehydrogenase: PputW619_2639.
(6) 3-Oxo-5,6-dehydrosuberyl-CoA <=> 5-Carboxy-2-pentenoyl-CoA. 3-Oxo-5,6-dehydrosuberyl-CoA + CoA <=> 5-Carboxy-2-pentenoyl-CoA + Acetyl-CoA (R09839, EC 2.3.1.223). Catalysed by 2-(1,2-epoxy-1,2-dihydrophenyl)acetyl-CoA isomerase: PputW619_2626.
(7) 5-Carboxy-2-pentenoyl-CoA <=> (3S)-3-Hydroxyadipyl-CoA. 5-Carboxy-2-pentenoyl-CoA + H2O <=> (3S)-3-Hydroxyadipyl-CoA (R06942, EC 4.2.1.17). Catalysed by enoyl-CoA hydratase: PputW619_2625, PputW619_3454; 3-hydroxyacyl-CoA dehydrogenase / enoyl-CoA hydratase / 3-hydroxybutyryl-CoA epimerase / enoyl-CoA isomerase: PputW619_1652.
(8) (3S)-3-Hydroxyadipyl-CoA <=> 3-Oxoadipyl-CoA. (3S)-3-Hydroxyadipyl-CoA + NAD+ <=> 3-Oxoadipyl-CoA + NADH + H+ (R06941, EC 1.1.1.157, 1.1.1.35). Catalysed by 3-hydroxybutyryl-CoA dehydrogenase: PputW619_2195, PputW619_2627, PputW619_4530; 3-hydroxyacyl-CoA dehydrogenase / enoyl-CoA hydratase / 3-hydroxybutyryl-CoA epimerase / enoyl-CoA isomerase: PputW619_1652.
(9) 3-Oxoadipyl-CoA <=> Succinyl-CoA. Succinyl-CoA + Acetyl-CoA <=> CoA + 3-Oxoadipyl-CoA (R00829, EC 2.3.1.16). Catalysed by acetyl-CoA acyltransferase: PputW619_1653, PputW619_3344.

## C5 isoprenoid biosynthesis, non-mevalonate pathway (module M00096, partly present)
(1) D-Glyceraldehyde 3-phosphate + Pyruvate <=> 1-Deoxy-D-xylulose 5-phosphate. Pyruvate + D-Glyceraldehyde 3-phosphate <=> 1-Deoxy-D-xylulose 5-phosphate + CO2 (R05636, EC 2.2.1.7). Catalysed by 1-deoxy-D-xylulose-5-phosphate synthase: PputW619_0579.
(2) 1-Deoxy-D-xylulose 5-phosphate <=> 2-C-Methyl-D-erythritol 4-phosphate. 2-C-Methyl-D-erythritol 4-phosphate + NADP+ <=> 1-Deoxy-D-xylulose 5-phosphate + NADPH + H+ (R05688, EC 1.1.1.267). Catalysed by 1-deoxy-D-xylulose-5-phosphate reductoisomerase: PputW619_4076.
(3) 2-C-Methyl-D-erythritol 4-phosphate <=> 4-(Cytidine 5'-diphospho)-2-C-methyl-D-erythritol. 2-C-Methyl-D-erythritol 4-phosphate + CTP <=> 4-(Cytidine 5'-diphospho)-2-C-methyl-D-erythritol + Diphosphate (R05633, EC 2.7.7.60). Catalysed by 2-C-methyl-D-erythritol 4-phosphate cytidylyltransferase: PputW619_4061.
(4) 4-(Cytidine 5'-diphospho)-2-C-methyl-D-erythritol <=> 2-Phospho-4-(cytidine 5'-diphospho)-2-C-methyl-D-erythritol. 4-(Cytidine 5'-diphospho)-2-C-methyl-D-erythritol + ATP <=> 2-Phospho-4-(cytidine 5'-diphospho)-2-C-methyl-D-erythritol + ADP (R05634, EC 2.7.1.148). Catalysed by 4-diphosphocytidyl-2-C-methyl-D-erythritol kinase: PputW619_4460.
(5) 2-Phospho-4-(cytidine 5'-diphospho)-2-C-methyl-D-erythritol <=> 2-C-Methyl-D-erythritol 2,4-cyclodiphosphate. 2-Phospho-4-(cytidine 5'-diphospho)-2-C-methyl-D-erythritol <=> 2-C-Methyl-D-erythritol 2,4-cyclodiphosphate + CMP (R05637, EC 4.6.1.12). Catalysed by 2-C-methyl-D-erythritol 2,4-cyclodiphosphate synthase: PputW619_4057.
(6) 2-C-Methyl-D-erythritol 2,4-cyclodiphosphate <=> 1-Hydroxy-2-methyl-2-butenyl 4-diphosphate. 2-C-Methyl-D-erythritol 2,4-cyclodiphosphate + 2 Reduced ferredoxin <=> 1-Hydroxy-2-methyl-2-butenyl 4-diphosphate + H2O + 2 Oxidized ferredoxin (R08689, EC 1.17.7.1). Catalysed by (E)-4-hydroxy-3-methylbut-2-enyl-diphosphate synthase: PputW619_4325. Alternatively: 1-Hydroxy-2-methyl-2-butenyl 4-diphosphate + H2O + Oxidized flavodoxin <=> 2-C-Methyl-D-erythritol 2,4-cyclodiphosphate + Reduced flavodoxin (R10859, EC 1.17.7.3). Catalysed by (E)-4-hydroxy-3-methylbut-2-enyl-diphosphate synthase: PputW619_4325.
(7) 1-Hydroxy-2-methyl-2-butenyl 4-diphosphate <=> Isopentenyl diphosphate. 1-Hydroxy-2-methyl-2-butenyl 4-diphosphate + 2 Reduced ferredoxin + 2 H+ <=> Isopentenyl diphosphate + 2 Oxidized ferredoxin + H2O (R05884, EC 1.17.7.4). Catalysed by 4-hydroxy-3-methylbut-2-en-1-yl diphosphate reductase: PputW619_4556.
(8) Isopentenyl diphosphate <=> Dimethylallyl diphosphate. Reaction R01123. No gene is listed for this step.

## Pimeloyl-ACP biosynthesis, BioC-BioH pathway, malonyl-ACP => pimeloyl-ACP (module M00572, partly present)
(1) Malonyl-[acyl-carrier protein] <=> Malonyl-[acp] methyl ester. S-Adenosyl-L-methionine + Malonyl-[acyl-carrier protein] <=> S-Adenosyl-L-homocysteine + Malonyl-[acp] methyl ester (R09543, EC 2.1.1.197). Catalysed by malonyl-CoA O-methyltransferase: PputW619_4837.
(2) Malonyl-[acp] methyl ester <=> 3-Ketoglutaryl-[acp] methyl ester. Malonyl-[acp] methyl ester + Malonyl-[acyl-carrier protein] <=> 3-Ketoglutaryl-[acp] methyl ester + CO2 + Acyl-carrier protein (R10115, EC 2.3.1.179, 2.3.1.41). Catalysed by 3-oxoacyl-[acyl-carrier-protein] synthase I: PputW619_3498; 3-oxoacyl-[acyl-carrier-protein] synthase II: PputW619_1527.
(3) 3-Ketoglutaryl-[acp] methyl ester <=> 3-Hydroxyglutaryl-[acp] methyl ester. 3-Ketoglutaryl-[acp] methyl ester + NADPH + H+ <=> 3-Hydroxyglutaryl-[acp] methyl ester + NADP+ (R10116, EC 1.1.1.100). Catalysed by 3-oxoacyl-[acyl-carrier protein] reductase: PputW619_1463, PputW619_1525, PputW619_1689, PputW619_4583.
(4) 3-Hydroxyglutaryl-[acp] methyl ester <=> Enoylglutaryl-[acp] methyl ester. 3-Hydroxyglutaryl-[acp] methyl ester <=> Enoylglutaryl-[acp] methyl ester + H2O (R10117, EC 4.2.1.59). Catalysed by 3-hydroxyacyl-[acyl-carrier-protein] dehydratase: PputW619_4071.
(5) Enoylglutaryl-[acp] methyl ester <=> Glutaryl-[acp] methyl ester. Reaction R10118. No gene is listed for this step.
(6) Glutaryl-[acp] methyl ester <=> 3-Ketopimeloyl-[acp] methyl ester. Glutaryl-[acp] methyl ester + Malonyl-[acyl-carrier protein] <=> 3-Ketopimeloyl-[acp] methyl ester + CO2 + Acyl-carrier protein (R10119, EC 2.3.1.179, 2.3.1.41). Catalysed by 3-oxoacyl-[acyl-carrier-protein] synthase I: PputW619_3498; 3-oxoacyl-[acyl-carrier-protein] synthase II: PputW619_1527.
(7) 3-Ketopimeloyl-[acp] methyl ester <=> 3-Hydroxypimeloyl-[acp] methyl ester. 3-Ketopimeloyl-[acp] methyl ester + NADPH + H+ <=> 3-Hydroxypimeloyl-[acp] methyl ester + NADP+ (R10120, EC 1.1.1.100). Catalysed by 3-oxoacyl-[acyl-carrier protein] reductase: PputW619_1463, PputW619_1525, PputW619_1689, PputW619_4583.
(8) 3-Hydroxypimeloyl-[acp] methyl ester <=> Enoylpimeloyl-[acp] methyl ester. 3-Hydroxypimeloyl-[acp] methyl ester <=> Enoylpimeloyl-[acp] methyl ester + H2O (R10121, EC 4.2.1.59). Catalysed by 3-hydroxyacyl-[acyl-carrier-protein] dehydratase: PputW619_4071.
(9) Enoylpimeloyl-[acp] methyl ester <=> Pimeloyl-[acyl-carrier protein] methyl ester. Reaction R10122. No gene is listed for this step.
(10) Pimeloyl-[acyl-carrier protein] methyl ester <=> Pimeloyl-[acyl-carrier protein]. Pimeloyl-[acyl-carrier protein] methyl ester + H2O <=> Pimeloyl-[acyl-carrier protein] + Methanol (R09725, EC 3.1.1.85). Catalysed by pimeloyl-[acyl-carrier protein] methyl ester esterase: PputW619_4838.

## Lysine degradation, bacteria, L-lysine => D-lysine => succinate (module M00960, partly present)
(1) L-Lysine <=> D-Lysine. Reaction R00460. No gene is listed for this step.
(2) D-Lysine <=> 6-Amino-2-oxohexanoate (R13034). Catalysed by D-lysine oxidase: PputW619_2811.
(3) 6-Amino-2-oxohexanoate <=> Delta1-Piperideine-2-carboxylate. 6-Amino-2-oxohexanoate <=> Delta1-Piperideine-2-carboxylate + H2O (R04175). Non-enzymatic.
(4) Delta1-Piperideine-2-carboxylate <=> L-Pipecolate. L-Pipecolate + NADP+ <=> Delta1-Piperideine-2-carboxylate + NADPH + H+ (R02203, EC 1.5.1.21). Catalysed by delta1-piperideine-2-carboxylate reductase: PputW619_2806.
(5) L-Pipecolate <=> (S)-2,3,4,5-Tetrahydropyridine-2-carboxylate. (S)-2,3,4,5-Tetrahydropyridine-2-carboxylate <=> L-Pipecolate (R08414). Catalysed by L-pipecolate oxidase: PputW619_0214.
(6) (S)-2,3,4,5-Tetrahydropyridine-2-carboxylate <=> L-2-Aminoadipate 6-semialdehyde. Reaction R02317. No gene is listed for this step.
(7) L-2-Aminoadipate 6-semialdehyde <=> L-2-Aminoadipate (R13037). Catalysed by L-aminoadipate-semialdehyde dehydrogenase: PputW619_0213.
(8) L-2-Aminoadipate <=> 2-Oxoadipate. L-2-Aminoadipate + 2-Oxoglutarate <=> 2-Oxoadipate + L-Glutamate (R01939, EC 2.6.1.39). Catalysed by 2-aminoadipate transaminase: PputW619_3382.
(9) 2-Oxoadipate <=> (R)-2-Hydroxyglutarate. 2-Oxoadipate + Oxygen <=> (R)-2-Hydroxyglutarate + CO2 (R13011, EC 1.13.11.93). Catalysed by 2-oxoadipate dioxygenase/decarboxylase: PputW619_0211.
(10) (R)-2-Hydroxyglutarate <=> 2-Oxoglutarate (R13036, EC 1.1.-.-). Catalysed by (R)-2-hydroxyglutarate dehydrogenase: PputW619_3782.
(11) 2-Oxoglutarate <=> Succinate. Reaction R12216. No gene is listed for this step.

## Thiamine biosynthesis, prokaryotes, AIR (+ DXP/glycine) => TMP/TPP (module M00895, partly present)
(1) Sulfur-carrier protein <=> Adenylyl-[sulfur-carrier protein]. Reaction R07459. No gene is listed for this step.
(2) Adenylyl-[sulfur-carrier protein] <=> Thiocarboxy-[sulfur-carrier protein]. [Enzyme]-S-sulfanylcysteine + Adenylyl-[sulfur-carrier protein] + Reduced acceptor <=> AMP + Thiocarboxy-[sulfur-carrier protein] + [Enzyme]-cysteine + Acceptor (R07461, EC 2.8.1.4). Catalysed by tRNA uracil 4-sulfurtransferase: PputW619_0419.
(3) New starting compound: Glycine <=> Iminoglycine. Glycine + Oxygen <=> Iminoglycine + Hydrogen peroxide (R07463, EC 1.4.3.19). Catalysed by glycine oxidase: PputW619_4550.
(4) 1-Deoxy-D-xylulose 5-phosphate + Iminoglycine + Thiocarboxy-[sulfur-carrier protein] <=> 2-[(2R,5Z)-2-Carboxy-4-methylthiazol-5(2H)-ylidene]ethyl phosphate. 1-Deoxy-D-xylulose 5-phosphate + Iminoglycine + Thiocarboxy-[sulfur-carrier protein] <=> 2-[(2R,5Z)-2-Carboxy-4-methylthiazol-5(2H)-ylidene]ethyl phosphate + Sulfur-carrier protein + 2 H2O (R10247, EC 2.8.1.10). Catalysed by thiazole synthase: PputW619_0361.
(5) 2-[(2R,5Z)-2-Carboxy-4-methylthiazol-5(2H)-ylidene]ethyl phosphate <=> 2-(2-Carboxy-4-methylthiazol-5-yl)ethyl phosphate. Reaction R09977. No gene is listed for this step.
(6) New starting compound: Aminoimidazole ribotide <=> 4-Amino-2-methyl-5-(phosphooxymethyl)pyrimidine. Aminoimidazole ribotide + S-Adenosyl-L-methionine <=> 4-Amino-2-methyl-5-(phosphooxymethyl)pyrimidine + 5'-Deoxyadenosine + L-Methionine + Formate + CO (R03472, EC 4.1.99.17). Catalysed by phosphomethylpyrimidine synthase: PputW619_4714.
(7) 4-Amino-2-methyl-5-(phosphooxymethyl)pyrimidine <=> 4-Amino-5-hydroxymethyl-2-methylpyrimidine diphosphate. ATP + 4-Amino-2-methyl-5-(phosphooxymethyl)pyrimidine <=> ADP + 4-Amino-5-hydroxymethyl-2-methylpyrimidine diphosphate (R04509, EC 2.7.4.7). Catalysed by hydroxymethylpyrimidine/phosphomethylpyrimidine kinase: PputW619_0638.
(8) 4-Amino-5-hydroxymethyl-2-methylpyrimidine diphosphate + 2-(2-Carboxy-4-methylthiazol-5-yl)ethyl phosphate <=> Thiamin monophosphate. 4-Amino-5-hydroxymethyl-2-methylpyrimidine diphosphate + 2-(2-Carboxy-4-methylthiazol-5-yl)ethyl phosphate <=> Thiamin monophosphate + Diphosphate + CO2 (R10712, EC 2.5.1.3). Catalysed by thiamine-phosphate pyrophosphorylase: PputW619_0637.
(9) Thiamin monophosphate <=> Thiamin diphosphate. ATP + Thiamin monophosphate <=> ADP + Thiamin diphosphate (R00617, EC 2.7.4.16). Catalysed by thiamine-monophosphate kinase: PputW619_0572.

## De novo pyrimidine biosynthesis, glutamine (+ PRPP) => UMP (module M00051, partly present)
(1) L-Glutamine <=> Carbamoyl phosphate. 2 ATP + L-Glutamine + HCO3- + H2O <=> 2 ADP + Orthophosphate + L-Glutamate + Carbamoyl phosphate (R00575, EC 6.3.5.5). Catalysed by carbamoyl-phosphate synthase large subunit: PputW619_0709; carbamoyl-phosphate synthase small subunit: PputW619_0708.
(2) Carbamoyl phosphate <=> N-Carbamoyl-L-aspartate. Carbamoyl phosphate + L-Aspartate <=> Orthophosphate + N-Carbamoyl-L-aspartate (R01397, EC 2.1.3.2). Catalysed by aspartate carbamoyltransferase catalytic subunit: PputW619_0466.
(3) N-Carbamoyl-L-aspartate <=> (S)-Dihydroorotate. (S)-Dihydroorotate + H2O <=> N-Carbamoyl-L-aspartate (R01993, EC 3.5.2.3). Catalysed by dihydroorotase: PputW619_0465, PputW619_1115.
(4) (S)-Dihydroorotate <=> Orotate. (S)-Dihydroorotate + Quinone <=> Orotate + Hydroquinone (R01868, EC 1.3.5.2). Catalysed by dihydroorotate dehydrogenase: PputW619_1613.
(5) Orotate + 5-Phospho-alpha-D-ribose 1-diphosphate <=> Orotidine 5'-phosphate. Orotidine 5'-phosphate + Diphosphate <=> Orotate + 5-Phospho-alpha-D-ribose 1-diphosphate (R01870, EC 2.4.2.10). Catalysed by orotate phosphoribosyltransferase: PputW619_0181.
(6) Orotidine 5'-phosphate <=> UMP. Orotidine 5'-phosphate <=> UMP + CO2 (R00965, EC 4.1.1.23). Catalysed by orotidine-5'-phosphate decarboxylase: PputW619_1417.

## Formaldehyde assimilation, serine pathway (module M00346, partly present)
(1) Glycine <=> L-Serine. Reaction R00945 (PputW619_4513, PputW619_4885), as in step 4 of module M00975.
(2) L-Serine <=> Hydroxypyruvate. Reaction R00588. No gene is listed for this step.
(3) Hydroxypyruvate <=> D-Glycerate. D-Glycerate + NAD+ <=> Hydroxypyruvate + NADH + H+ (R01388, EC 1.1.1.29, 1.1.1.81). Catalysed by glycerate dehydrogenase: PputW619_4426; glyoxylate/hydroxypyruvate/2-ketogluconate reductase: PputW619_0864.
(4) D-Glycerate <=> 2-Phospho-D-glycerate. D-Glycerate + ATP <=> 2-Phospho-D-glycerate + ADP (R08572, EC 2.7.1.165). Catalysed by glycerate 2-kinase: PputW619_2690; glycerate 2-kinase: PputW619_2309, PputW619_3625.
(5) 2-Phospho-D-glycerate <=> Phosphoenolpyruvate. Reaction R00658 (PputW619_4063), as in step 2 of module M00003.
(6) Phosphoenolpyruvate <=> Oxaloacetate. Reaction R00345 (PputW619_4112), as in step 3 of module M00173.
(7) Oxaloacetate <=> (S)-Malate. Reaction R00342. No gene is listed for this step.
(8) (S)-Malate <=> L-Malyl-CoA. Reaction R01256. No gene is listed for this step.
(9) L-Malyl-CoA <=> Glyoxylate. Reaction R00473. No gene is listed for this step.
(10) Glyoxylate <=> Glycine. Reaction R00588. No gene is listed for this step.

## Glyoxylate cycle (module M00012, partly present)
(1) Acetyl-CoA + Oxaloacetate <=> Citrate. Reaction R00351 (PputW619_3517, PputW619_1776), as in step 1 of module M00009.
(2) Citrate <=> cis-Aconitate. Reaction R01325 (PputW619_1780, PputW619_1631), as in step 2 of module M00009.
(3) cis-Aconitate <=> Isocitrate. Reaction R01900 (PputW619_1780, PputW619_1631), as in step 2 of module M00009.
(4) Isocitrate <=> Glyoxylate. Isocitrate <=> Succinate + Glyoxylate (R00479, EC 4.1.3.1). Catalysed by isocitrate/methylisocitrate lyase: PputW619_3389.
(5) Acetyl-CoA + Glyoxylate <=> (S)-Malate. (S)-Malate + CoA <=> Acetyl-CoA + H2O + Glyoxylate (R00472, EC 2.3.3.9). Catalysed by malate synthase: PputW619_2302, PputW619_4846.
(6) (S)-Malate <=> Oxaloacetate. Reaction R00342. No gene is listed for this step.

## Trehalose biosynthesis, D-glucose-1P => trehalose (module M00565, partly present)
(1) D-Glucose 1-phosphate <=> ADP-glucose. Reaction R00948. No gene is listed for this step.
(2) ADP-glucose <=> Amylose. ADP-glucose + Amylose <=> ADP + Amylose (R02421, EC 2.4.1.21). Catalysed by starch synthase: PputW619_1824.
(3) Amylose <=> Starch (R02110, EC 2.4.1.18). Catalysed by 1,4-alpha-glucan branching enzyme: PputW619_1817.
(4) Starch <=> Maltodextrin. Starch + n H2O <=> (n+1) Maltodextrin (R11261, EC 3.2.1.68). Catalysed by isoamylase: PputW619_1819.
(5) Maltodextrin <=> 1-alpha-D-[(1->4)-alpha-D-Glucosyl](n-1)-alpha-D-glucopyranoside (R01824, EC 5.4.99.15). Catalysed by (1->4)-alpha-D-glucan 1-alpha-D-glucosylmutase: PputW619_1821.
(6) 1-alpha-D-[(1->4)-alpha-D-Glucosyl](n-1)-alpha-D-glucopyranoside <=> alpha,alpha-Trehalose. 1-alpha-D-[(1->4)-alpha-D-Glucosyl](n-1)-alpha-D-glucopyranoside + H2O <=> alpha,alpha-Trehalose + Maltodextrin (R11256, EC 3.2.1.141). Catalysed by maltooligosyltrehalose trehalohydrolase: PputW619_1823.

## ADP-LDmanHep biosynthesis, sedoheptulose-7P => ADP-LDmanHep (module M00064, partly present)
(1) Sedoheptulose 7-phosphate <=> D-glycero-beta-D-manno-Heptose 7-phosphate (R05645, EC 5.3.1.28). Catalysed by D-sedoheptulose 7-phosphate isomerase: PputW619_0931.
(2) D-glycero-beta-D-manno-Heptose 7-phosphate <=> D-glycero-beta-D-manno-Heptose 1,7-bisphosphate. ATP + D-glycero-beta-D-manno-Heptose 7-phosphate <=> ADP + D-glycero-beta-D-manno-Heptose 1,7-bisphosphate (R05646, EC 2.7.1.167). Catalysed by D-beta-D-heptose 7-phosphate kinase / D-beta-D-heptose 1-phosphate adenosyltransferase: PputW619_0532.
(3) D-glycero-beta-D-manno-Heptose 1,7-bisphosphate <=> D-glycero-beta-D-manno-Heptose 1-phosphate. D-glycero-beta-D-manno-Heptose 1,7-bisphosphate + H2O <=> D-glycero-beta-D-manno-Heptose 1-phosphate + Orthophosphate (R05647, EC 3.1.3.82). Catalysed by D-glycero-D-manno-heptose 1,7-bisphosphate phosphatase: PputW619_0078.
(4) D-glycero-beta-D-manno-Heptose 1-phosphate <=> ADP-D-glycero-beta-D-manno-heptose. ATP + D-glycero-beta-D-manno-Heptose 1-phosphate <=> Diphosphate + ADP-D-glycero-beta-D-manno-heptose (R05644, EC 2.7.7.70). Catalysed by D-beta-D-heptose 7-phosphate kinase / D-beta-D-heptose 1-phosphate adenosyltransferase: PputW619_0532.
(5) ADP-D-glycero-beta-D-manno-heptose <=> ADP-L-glycero-beta-D-manno-heptose. Reaction R05176. No gene is listed for this step.

## NAD biosynthesis, aspartate => quinolinate => NAD (module M00115, partly present)
(1) L-Aspartate <=> Iminoaspartate. L-Aspartate + Oxygen <=> Iminoaspartate + Hydrogen peroxide (R00481, EC 1.4.3.16). Catalysed by L-aspartate oxidase: PputW619_1066.
(2) Iminoaspartate <=> Quinolinate. Reaction R04292. No gene is listed for this step.
(3) Quinolinate <=> Nicotinate D-ribonucleotide. Nicotinate D-ribonucleotide + Diphosphate + CO2 <=> Quinolinate + 5-Phospho-alpha-D-ribose 1-diphosphate (R03348, EC 2.4.2.19). Catalysed by nicotinate-nucleotide pyrophosphorylase (carboxylating): PputW619_4407.
(4) Nicotinate D-ribonucleotide <=> Deamino-NAD+. ATP + Nicotinate D-ribonucleotide <=> Diphosphate + Deamino-NAD+ (R03005, EC 2.7.7.18). Catalysed by nicotinate-nucleotide adenylyltransferase: PputW619_0611.
(5) Deamino-NAD+ <=> NAD+. ATP + Deamino-NAD+ + Ammonia <=> AMP + Diphosphate + NAD+ (R00189, EC 6.3.1.5). Catalysed by NAD+ synthase: PputW619_4661.

## Pantothenate biosynthesis, valine/L-aspartate => pantothenate (module M00119, partly present)
(1) L-Valine <=> 3-Methyl-2-oxobutanoic acid. Reaction R01214 (PputW619_2410), as in step 5 of module M00019.
(2) 3-Methyl-2-oxobutanoic acid <=> 2-Dehydropantoate. 5,10-Methylenetetrahydrofolate + 3-Methyl-2-oxobutanoic acid + H2O <=> Tetrahydrofolate + 2-Dehydropantoate (R01226, EC 2.1.2.11). Catalysed by 3-methyl-2-oxobutanoate hydroxymethyltransferase: PputW619_0734.
(3) 2-Dehydropantoate <=> (R)-Pantoate. (R)-Pantoate + NADP+ <=> 2-Dehydropantoate + NADPH + H+ (R02472, EC 1.1.1.169). Catalysed by 2-dehydropantoate 2-reductase: PputW619_0958, PputW619_1766.
(4) New starting compound: L-Aspartate <=> beta-Alanine. Reaction R00489. No gene is listed for this step.
(5) (R)-Pantoate + beta-Alanine <=> Pantothenate. ATP + (R)-Pantoate + beta-Alanine <=> AMP + Diphosphate + Pantothenate (R02473, EC 6.3.2.1). Catalysed by pantoate--beta-alanine ligase: PputW619_0733.

## Purine degradation, xanthine => urea (module M00546, partly present)
(1) Xanthine <=> Urate. Reaction R02103 (PputW619_2856, PputW619_2855, PputW619_3604, PputW619_3605, PputW619_2854), as in step 7 of module M00958.
(2) Urate <=> 5-Hydroxyisourate. Reaction R02106 or R09514. No gene is listed for this step.
(3) 5-Hydroxyisourate <=> 5-Hydroxy-2-oxo-4-ureido-2,5-dihydro-1H-imidazole-5-carboxylate. 5-Hydroxyisourate + H2O <=> 5-Hydroxy-2-oxo-4-ureido-2,5-dihydro-1H-imidazole-5-carboxylate (R06601, EC 3.5.2.17). Catalysed by 5-hydroxyisourate hydrolase: PputW619_3611.
(4) 5-Hydroxy-2-oxo-4-ureido-2,5-dihydro-1H-imidazole-5-carboxylate <=> (S)-Allantoin. 5-Hydroxy-2-oxo-4-ureido-2,5-dihydro-1H-imidazole-5-carboxylate <=> (S)-Allantoin + CO2 (R06604, EC 4.1.1.97). Catalysed by 2-oxo-4-hydroxy-4-carboxy-5-ureidoimidazoline decarboxylase: PputW619_3613.
(5) (S)-Allantoin <=> Allantoate. (S)-Allantoin + H2O <=> Allantoate (R02425, EC 3.5.2.5). Catalysed by allantoinase: PputW619_3612.
(6) Allantoate <=> Urea. Reaction R02422. No gene is listed for this step.

## CDP-Abe biosynthesis, Glc-1P => CDP-Abe (module M01030, partly present)
(1) D-Glucose 1-phosphate <=> CDP-glucose. CTP + D-Glucose 1-phosphate <=> Diphosphate + CDP-glucose (R00956, EC 2.7.7.33). Catalysed by glucose-1-phosphate cytidylyltransferase: PputW619_3719.
(2) CDP-glucose <=> CDP-4-dehydro-6-deoxy-D-glucose. CDP-glucose <=> CDP-4-dehydro-6-deoxy-D-glucose + H2O (R02426, EC 4.2.1.45). Catalysed by CDP-glucose 4,6-dehydratase: PputW619_3718.
(3) CDP-4-dehydro-6-deoxy-D-glucose <=> CDP-4-dehydro-3,6-dideoxy-D-glucose. CDP-4-dehydro-3,6-dideoxy-D-glucose + NAD+ + H2O <=> CDP-4-dehydro-6-deoxy-D-glucose + NADH + H+ (R03391, EC 1.17.1.1). Catalysed by CDP-4-dehydro-6-deoxyglucose reductase, E3: PputW619_5035. Alternatively: CDP-4-dehydro-3,6-dideoxy-D-glucose + NADP+ + H2O <=> CDP-4-dehydro-6-deoxy-D-glucose + NADPH + H+ (R03392, EC 1.17.1.1). Catalysed by CDP-4-dehydro-6-deoxyglucose reductase, E3: PputW619_5035.
(4) CDP-4-dehydro-3,6-dideoxy-D-glucose <=> CDP-abequose. Reaction R08711. No gene is listed for this step.

## C10-C20 isoprenoid biosynthesis, bacteria (module M00364, partly present)
(1) Dimethylallyl diphosphate + Isopentenyl diphosphate <=> Geranyl diphosphate. Dimethylallyl diphosphate + Isopentenyl diphosphate <=> Diphosphate + Geranyl diphosphate (R01658, EC 2.5.1.1). Catalysed by geranylgeranyl diphosphate synthase, type II: PputW619_0580.
(2) Geranyl diphosphate + Isopentenyl diphosphate <=> trans,trans-Farnesyl diphosphate. Geranyl diphosphate + Isopentenyl diphosphate <=> Diphosphate + trans,trans-Farnesyl diphosphate (R02003, EC 2.5.1.10). Catalysed by geranylgeranyl diphosphate synthase, type II: PputW619_0580.
(3) trans,trans-Farnesyl diphosphate + Isopentenyl diphosphate <=> Geranylgeranyl diphosphate. trans,trans-Farnesyl diphosphate + Isopentenyl diphosphate <=> Diphosphate + Geranylgeranyl diphosphate (R02061, EC 2.5.1.29). Catalysed by geranylgeranyl diphosphate synthase, type II: PputW619_0580.

## Methionine degradation (module M00035, partly present)
(1) L-Methionine <=> S-Adenosyl-L-methionine. Orthophosphate + Diphosphate + S-Adenosyl-L-methionine <=> ATP + L-Methionine + H2O (R00177, EC 2.5.1.6). Catalysed by S-adenosylmethionine synthetase: PputW619_0499.
(2) S-Adenosyl-L-methionine <=> S-Adenosyl-L-homocysteine. S-Adenosyl-L-methionine + DNA cytosine <=> S-Adenosyl-L-homocysteine + 5-Methylcytosine in DNA (R04858, EC 2.1.1.37). Catalysed by DNA (cytosine-5)-methyltransferase 1: PputW619_0680.
(3) S-Adenosyl-L-homocysteine <=> L-Homocysteine. S-Adenosyl-L-homocysteine + H2O <=> Adenosine + L-Homocysteine (R00192, EC 3.13.2.1). Catalysed by adenosylhomocysteinase: PputW619_0489.
(4) L-Serine + L-Homocysteine <=> L-Cystathionine. Reaction R01290. No gene is listed for this step.

## GABA biosynthesis, prokaryotes, putrescine => GABA (module M00136, partly present)
(1) Putrescine <=> gamma-L-Glutamylputrescine. Reaction R07414. No gene is listed for this step.
(2) gamma-L-Glutamylputrescine <=> gamma-Glutamyl-gamma-aminobutyraldehyde. gamma-L-Glutamylputrescine + H2O + Oxygen <=> gamma-Glutamyl-gamma-aminobutyraldehyde + Ammonia + Hydrogen peroxide (R07415, EC 1.4.3.-). Catalysed by gamma-glutamylputrescine oxidase: PputW619_0197, PputW619_1949, PputW619_2899, PputW619_3843.
(3) gamma-Glutamyl-gamma-aminobutyraldehyde <=> 4-(L-gamma-Glutamylamino)butanoate. gamma-Glutamyl-gamma-aminobutyraldehyde + NAD+ + H2O <=> 4-(L-gamma-Glutamylamino)butanoate + NADH + H+ (R07417, EC 1.2.1.99). Catalysed by 4-(gamma-glutamylamino)butanal dehydrogenase: PputW619_2872. Alternatively: gamma-Glutamyl-gamma-aminobutyraldehyde + NADP+ + H2O <=> 4-(L-gamma-Glutamylamino)butanoate + NADPH + H+ (R07418, EC 1.2.1.99). Catalysed by 4-(gamma-glutamylamino)butanal dehydrogenase: PputW619_2872.
(4) 4-(L-gamma-Glutamylamino)butanoate <=> 4-Aminobutanoate. Reaction R07419. No gene is listed for this step.

## C1-unit interconversion, prokaryotes (module M00140, partly present)
(1) Tetrahydrofolate <=> 5,10-Methylenetetrahydrofolate. Reaction R00945 (PputW619_4513, PputW619_4885), as in step 4 of module M00975.
(2) 5,10-Methylenetetrahydrofolate <=> 5,10-Methenyltetrahydrofolate. 5,10-Methylenetetrahydrofolate + NADP+ <=> 5,10-Methenyltetrahydrofolate + NADPH (R01220, EC 1.5.1.5). Catalysed by methylenetetrahydrofolate dehydrogenase (NADP+) / methenyltetrahydrofolate cyclohydrolase: PputW619_1739.
(3) 5,10-Methenyltetrahydrofolate <=> 10-Formyltetrahydrofolate. 5,10-Methenyltetrahydrofolate + H2O <=> 10-Formyltetrahydrofolate + H+ (R01655, EC 3.5.4.9). Catalysed by methylenetetrahydrofolate dehydrogenase (NADP+) / methenyltetrahydrofolate cyclohydrolase: PputW619_1739.
(4) 10-Formyltetrahydrofolate <=> Tetrahydrofolate. Reaction R00943. No gene is listed for this step.

## Isoleucine biosynthesis, pyruvate => 2-oxobutanoate (module M00535, partly present)
(1) Pyruvate <=> (R)-2-Methylmalate. Reaction R07399. No gene is listed for this step.
(2) (R)-2-Methylmalate <=> 2-Methylmaleate. (R)-2-Methylmalate <=> 2-Methylmaleate + H2O (R03896, EC 4.2.1.35). Catalysed by 3-isopropylmalate/(R)-2-methylmalate dehydratase large subunit: PputW619_1548; 3-isopropylmalate/(R)-2-methylmalate dehydratase small subunit: PputW619_1549.
(3) 2-Methylmaleate <=> D-erythro-3-Methylmalate. 2-Methylmaleate + H2O <=> D-erythro-3-Methylmalate (R03898, EC 4.2.1.35). Catalysed by 3-isopropylmalate/(R)-2-methylmalate dehydratase large subunit: PputW619_1548; 3-isopropylmalate/(R)-2-methylmalate dehydratase small subunit: PputW619_1549.
(4) D-erythro-3-Methylmalate <=> 2-Oxobutanoate. 2-Oxobutanoate + CO2 + NADH + H+ <=> D-erythro-3-Methylmalate + NAD+ (R00994, EC 1.1.1.85). Catalysed by 3-isopropylmalate dehydrogenase: PputW619_1551.

## Thiamine salvage pathway, HMP/HET => TMP (module M00899, partly present)
(1) 5-(2-Hydroxyethyl)-4-methylthiazole <=> 4-Methyl-5-(2-phosphooxyethyl)thiazole. Reaction R04448. No gene is listed for this step.
(2) New starting compound: 4-Amino-5-hydroxymethyl-2-methylpyrimidine <=> 4-Amino-2-methyl-5-(phosphooxymethyl)pyrimidine. ATP + 4-Amino-5-hydroxymethyl-2-methylpyrimidine <=> ADP + 4-Amino-2-methyl-5-(phosphooxymethyl)pyrimidine (R03471, EC 2.7.1.49). Catalysed by hydroxymethylpyrimidine/phosphomethylpyrimidine kinase: PputW619_0638.
(3) 4-Amino-2-methyl-5-(phosphooxymethyl)pyrimidine <=> 4-Amino-5-hydroxymethyl-2-methylpyrimidine diphosphate. Reaction R04509 (PputW619_0638), as in step 7 of module M00895.
(4) 4-Amino-5-hydroxymethyl-2-methylpyrimidine diphosphate + 4-Methyl-5-(2-phosphooxyethyl)thiazole <=> Thiamin monophosphate. 4-Amino-5-hydroxymethyl-2-methylpyrimidine diphosphate + 4-Methyl-5-(2-phosphooxyethyl)thiazole <=> Diphosphate + Thiamin monophosphate (R03223, EC 2.5.1.3). Catalysed by thiamine-phosphate pyrophosphorylase: PputW619_0637.

## CMP-Pse5Ac7Ac biosynthesis, UDP-GlcNAc => CMP-Pse5Ac7Ac (module M01007, partly present)
(1) UDP-N-acetyl-alpha-D-glucosamine <=> UDP-2-acetamido-2,6-dideoxy-beta-L-arabino-hexos-4-ulose. UDP-N-acetyl-alpha-D-glucosamine <=> UDP-2-acetamido-2,6-dideoxy-beta-L-arabino-hexos-4-ulose + H2O (R09697, EC 4.2.1.115). Catalysed by UDP-N-acetylglucosamine 4,6-dehydratase: PputW619_3711.
(2) UDP-2-acetamido-2,6-dideoxy-beta-L-arabino-hexos-4-ulose <=> UDP-4-amino-4,6-dideoxy-N-acetyl-beta-L-altrosamine. Reaction R09825. No gene is listed for this step.
(3) UDP-4-amino-4,6-dideoxy-N-acetyl-beta-L-altrosamine <=> UDP-2,4-bis(acetamido)-2,4,6-trideoxy-beta-L-altropyranose. Reaction R09842. No gene is listed for this step.
(4) UDP-2,4-bis(acetamido)-2,4,6-trideoxy-beta-L-altropyranose <=> 2,4-Bis(acetamido)-2,4,6-trideoxy-beta-L-altropyranose. UDP-2,4-bis(acetamido)-2,4,6-trideoxy-beta-L-altropyranose + H2O <=> 2,4-Bis(acetamido)-2,4,6-trideoxy-beta-L-altropyranose + UDP (R09834, EC 3.6.1.57). Catalysed by UDP-2,4-diacetamido-2,4,6-trideoxy-beta-L-altropyranose hydrolase: PputW619_3708.
(5) 2,4-Bis(acetamido)-2,4,6-trideoxy-beta-L-altropyranose <=> Pseudaminic acid. Reaction R09841. No gene is listed for this step.
(6) Pseudaminic acid <=> CMP-pseudaminic acid. Pseudaminic acid + CTP <=> CMP-pseudaminic acid + Diphosphate (R09843, EC 2.7.7.81). Catalysed by pseudaminic acid cytidylyltransferase: PputW619_3709.

## Acylglycerol degradation (module M00098, partly present)
(1) Triacylglycerol <=> 1,2-Diacyl-sn-glycerol. Triacylglycerol + H2O <=> 1,2-Diacyl-sn-glycerol + Fatty acid (R02250, EC 3.1.1.3). Catalysed by triacylglycerol lipase: PputW619_4646.
(2) 1,2-Diacyl-sn-glycerol <=> 1-Acylglycerol. 1,2-Diacyl-sn-glycerol + H2O <=> 1-Acylglycerol + Fatty acid (R02687, EC 3.1.1.3). Catalysed by triacylglycerol lipase: PputW619_4646.
(3) 1-Acylglycerol <=> Glycerol. Reaction R01351. No gene is listed for this step.

## Galactose degradation, Leloir pathway, galactose => alpha-D-glucose-1P (module M00632, partly present)
(1) D-Galactose <=> alpha-D-Galactose (R10619, EC 5.1.3.3). Catalysed by aldose 1-epimerase: PputW619_1183.
(2) alpha-D-Galactose <=> alpha-D-Galactose 1-phosphate. Reaction R01092. No gene is listed for this step.
(3) alpha-D-Galactose 1-phosphate + UDP-glucose <=> UDP-alpha-D-galactose + D-Glucose 1-phosphate. Reaction R00955. No gene is listed for this step.
(4) UDP-alpha-D-galactose <=> UDP-glucose. UDP-glucose <=> UDP-alpha-D-galactose (R00291, EC 5.1.3.2). Catalysed by UDP-glucose 4-epimerase: PputW619_0554, PputW619_1391, PputW619_2916.

## Glycogen degradation, glycogen => glucose-6P (module M00855, partly present)
(1) Starch <=> D-Glucose 1-phosphate. Starch + Orthophosphate <=> Amylose + D-Glucose 1-phosphate (R02111, EC 2.4.1.1). Catalysed by glycogen phosphorylase: PputW619_0422; 4-alpha-glucanotransferase: PputW619_1822.
(2) D-Glucose 1-phosphate <=> D-Glucose 6-phosphate (R08639, EC 5.4.2.2). Catalysed by phosphoglucomutase: PputW619_2971; phosphomannomutase / phosphoglucomutase: PputW619_0183, PputW619_1384.

## Ectoine degradation, ectoine => aspartate (module M00919, partly present)
(1) Ectoine <=> N(alpha)-Acetyl-L-2,4-diaminobutyrate. Reaction R09800. No gene is listed for this step.
(2) N(alpha)-Acetyl-L-2,4-diaminobutyrate <=> L-2,4-Diaminobutanoate. Reaction R09801. No gene is listed for this step.
(3) L-2,4-Diaminobutanoate <=> L-Aspartate 4-semialdehyde. L-Glutamate + L-Aspartate 4-semialdehyde <=> 2-Oxoglutarate + L-2,4-Diaminobutanoate (R06977, EC 2.6.1.76). Catalysed by diaminobutyrate-2-oxoglutarate transaminase: PputW619_3548; L-2,4-diaminobutyrate transaminase: PputW619_2285.
(4) L-Aspartate 4-semialdehyde <=> L-Aspartate. L-Aspartate 4-semialdehyde + NAD+ + H2O <=> L-Aspartate + NADH + H+ (R09805, EC 1.2.1.-). Catalysed by aspartate-semialdehyde dehydrogenase: PputW619_2286.

## GDP-DDmanHep biosynthesis, sedoheptulose-7P => GDP-DDmanHep (module M01028, partly present)
(1) Sedoheptulose 7-phosphate <=> D-glycero-alpha-D-manno-Heptose 7-phosphate (R09769, EC 5.3.1.28). Catalysed by D-sedoheptulose 7-phosphate isomerase: PputW619_0931.
(2) D-glycero-alpha-D-manno-Heptose 7-phosphate <=> D-glycero-alpha-D-manno-Heptose 1,7-bisphosphate. Reaction R09770. No gene is listed for this step.
